Cellular response to anaerobic conditions in Saccharomyces cerevisiae S288C
Subsystem of The Consensus Genome-Scale Metabolic Model of Yeast (hongzhonglu/digital_cell_course), a genome-scale metabolic model of Saccharomyces cerevisiae S288C. It holds 3 reactions and 2 genes.

- FADH2 + fumarate <=> FAD + H+ + succinate in the cytoplasm. soluble fumarate reductase (EC 1.3.1.6), encoded by FRD1. PMID 22672422. model.S(601,351) curated (PR #222)
- FMNH2 + fumarate <=> FMN + H+ + succinate in the cytoplasm. fumarate reductase (FMN) (EC 1.3.1.6), encoded by FRD1. PMID 22672422, 12393208. MetaNetX ID curated (PR #220) | alternative MetaNetX ID MNXR99636 (PR #220) | model.S(601,767) curated (PR #222)
- fumarate + H+ + NADH => NAD + succinate in the mitochondrion. succinate:NAD+ oxidoreductase (EC 1.3.1.6), encoded by OSM1. added after new annotation (PR #142) | rxnDirection curated (PR #227)

Genes: FRD1, OSM1